# Ribosome - Yersinia pseudotuberculosis MD67
KEGG pathway ypu03010
Organism: Yersinia pseudotuberculosis MD67 (Prokaryotes > Bacteria > Enterobacteria > Yersinia)
The steps and any description are KEGG's general ones. This genome's genes are matched to them by orthology.
Class: Genetic Information Processing > Translation

[Genes]
* BZ21_2284: 16S ribosomal RNA [K01977]
* BZ21_2989: 16S ribosomal RNA [K01977]
* BZ21_3351: 16S ribosomal RNA [K01977]
* BZ21_3470: 16S ribosomal RNA [K01977]
* BZ21_3629: 16S ribosomal RNA [K01977]
* BZ21_3669: 16S ribosomal RNA [K01977]
* BZ21_90: 16S ribosomal RNA [K01977]
* BZ21_2281: 23S ribosomal RNA [K01980]
* BZ21_2986: 23S ribosomal RNA [K01980]
* BZ21_3353: 23S ribosomal RNA [K01980]
* BZ21_3472: 23S ribosomal RNA [K01980]
* BZ21_3632: 23S ribosomal RNA [K01980]
* BZ21_3671: 23S ribosomal RNA [K01980]
* BZ21_93: 23S ribosomal RNA [K01980]
* BZ21_2280: 5S ribosomal RNA [K01985]
* BZ21_2982: 5S ribosomal RNA [K01985]
* BZ21_2984: 5S ribosomal RNA [K01985]
* BZ21_3354: 5S ribosomal RNA [K01985]
* BZ21_3473: 5S ribosomal RNA [K01985]
* BZ21_3633: 5S ribosomal RNA [K01985]
* BZ21_3672: 5S ribosomal RNA [K01985]
* BZ21_94: 5S ribosomal RNA [K01985]
* rpsA (BZ21_694): ribosomal protein S1 [K02945]
* rpsB (BZ21_2316): ribosomal protein S2 [K02967]
* rpsC (BZ21_3024): ribosomal protein S3 [K02982]
* rpsD (BZ21_3006): ribosomal protein S4 [K02986]
* rpsE (BZ21_3013): ribosomal protein S5 [K02988]
* rpsF (BZ21_3813): ribosomal protein S6 [K02990]
* rpsG (BZ21_3036): ribosomal protein S7 [K02992]
* rpsH (BZ21_3016): 30S ribosomal protein S8 [K02994]
* rpsI (BZ21_2833): 30S ribosomal protein S9 [K02996]
* rpsJ (BZ21_3031): ribosomal protein S10 [K02946]
* rpsK (BZ21_3007): 30S ribosomal protein S11 [K02948]
* rpsL (BZ21_3037): ribosomal protein S12 [K02950]
* rpsM (BZ21_3008): 30S ribosomal protein S13 [K02952]
* BZ21_3017: ribosomal S14p/S29e family protein [K02954]
* rpsO (BZ21_3859): ribosomal protein S15 [K02956]
* rpsP (BZ21_41): ribosomal protein S16 [K02959]
* rpsQ (BZ21_3021): 30S ribosomal protein S17 [K02961]
* rpsR (BZ21_3814): ribosomal protein S18 [K02963]
* rpsS (BZ21_3026): ribosomal protein S19 [K02965]
* rpsT (BZ21_3998): ribosomal protein S20 [K02968]
* rpsU (BZ21_2698): ribosomal protein S21 [K02970]
* rplA (BZ21_3646): ribosomal protein L1 [K02863]
* rplB (BZ21_3027): ribosomal protein L2 [K02886]
* rplC (BZ21_3030): 50S ribosomal protein L3 [K02906]
* rplD (BZ21_3029): 50S ribosomal protein L4 [K02926]
* rplE (BZ21_3018): 50S ribosomal protein L5 [K02931]
* rplF (BZ21_3015): ribosomal protein L6 [K02933]
* rplI (BZ21_3815): ribosomal protein L9 [K02939]
* rplJ (BZ21_3647): 50S ribosomal protein L10 [K02864]
* rplK (BZ21_3645): ribosomal protein L11 [K02867]
* rplL (BZ21_3648): ribosomal protein L7/L12 [K02935]
* rplM (BZ21_2834): ribosomal protein L13 [K02871]
* rplN (BZ21_3020): ribosomal protein L14 [K02874]
* rplO (BZ21_3011): ribosomal protein L15 [K02876]
* rplP (BZ21_3023): ribosomal protein L16 [K02878]
* rplQ (BZ21_3004): ribosomal protein L17 [K02879]
* rplR (BZ21_3014): ribosomal protein L18 [K02881]
* rplS (BZ21_44): ribosomal protein L19 [K02884]
* rplT (BZ21_1626): ribosomal protein L20 [K02887]
* rplU (BZ21_3838): ribosomal protein L21 [K02888]
* rplV (BZ21_3025): ribosomal protein L22 [K02890]
* rplW (BZ21_3028): 50S ribosomal protein L23 [K02892]
* rplX (BZ21_3019): ribosomal protein L24 [K02895]
* rplY (BZ21_573): 50S ribosomal protein L25 [K02897]
* rpmA (BZ21_3839): ribosomal protein L27 [K02899]
* rpmB (BZ21_3390): ribosomal protein L28 [K02902]
* rpmC (BZ21_3022): ribosomal protein L29 [K02904]
* rpmD (BZ21_3012): ribosomal protein L30 [K02907]
* rpmE (BZ21_226): ribosomal protein L31 [K02909]
* rpmE (BZ21_3444): ribosomal protein L31 [K02909]
* rpmF (BZ21_1769): ribosomal protein L32 [K02911]
* rpmG (BZ21_3391): ribosomal protein L33 [K02913]
* rpmH (BZ21_3307): ribosomal protein L34 [K02914]
* rpmI (BZ21_1627): ribosomal protein L35 [K02916]
* rpmJ (BZ21_225): ribosomal protein L36 [K02919]
* rpmJ (BZ21_3009): ribosomal protein L36 [K02919]
